phaeogem Phytophthora infestans: cardiolipin biosynthesis III
Organism: Phytophthora infestans
3 reactions and 8 genes.

- a CDP-diacylglycerol + sn-glycerol 3-phosphate -> CMP + a phosphatidylglycerophosphate + H+ in the cytosol. 3-phosphatidyl-1'-glycerol-3'-phosphate synthase, encoded by (PITG_14966T0) or (PITG_17041T0).
- a phosphatidylglycerophosphate + H2O -> a phosphatidylglycerol + phosphate in the cytosol. phosphatidylglycerophosphatase, encoded by (PITG_03404T0) or (PITG_12820T0) or (PITG_11016T0) or (PITG_03852T0) or (PITG_01576T0) or (PITG_11999T0).
- a phosphatidylethanolamine + a phosphatidylglycerol -> a cardiolipin + ethanolamine in the cytosol. RXN0-7012, encoded by PITG_17041T0.